Pentose phosphate pathway in an organism or community that the file does not name
Subsystem of draft (petemeng/metagenomics-best-practices), a genome-scale metabolic model of an organism or community that the file does not name. It holds 15 reactions and 15 genes.
The model file names no subsystems; reactions are grouped by the subsystem or pathway that their identifiers have in BiGG, VMH, KEGG or MetaCyc, so a group may be only a fragment of its pathway.

1. Glucose 6-phosphate dehydrogenase, EC 1.1.1.363, 1.1.1.49
   D-Glucose 6-phosphate + NADP+ ⇌ 6-phospho-D-glucono-1,5-lactone + H+ + NADPH  (cytosol)
   Genes: SGB_021__k141_54816_6

2. 6-phosphogluconolactonase, EC 3.1.1.31
   6-phospho-D-glucono-1,5-lactone + H2O → 6-Phospho-D-gluconate + H+  (cytosol)
   Genes: SGB_021__k141_2835_5 or SGB_021__k141_3018_17 or SGB_021__k141_5328_3

3. 6-phosphogluconate dehydratase, EC 4.2.1.12
   6-Phospho-D-gluconate → 2-Dehydro-3-deoxy-D-gluconate 6-phosphate + H2O  (cytosol)
   Genes: SGB_021__k141_1701_1

4. 2-dehydro-3-deoxy-phosphogluconate aldolase, EC 4.1.2.14, 4.1.2.55
   2-Dehydro-3-deoxy-D-gluconate 6-phosphate → Glyceraldehyde 3-phosphate + Pyruvate  (cytosol)

5. Transaldolase, EC 2.2.1.2
   Glyceraldehyde 3-phosphate + Sedoheptulose 7-phosphate ⇌ D-Erythrose 4-phosphate + D-Fructose 6-phosphate  (cytosol)
   Genes: SGB_021__k141_27322_3

6. Sedoheptulose 1,7-bisphosphate D-glyceraldehyde-3-phosphate-lyase, EC 4.1.2.13
   Sedoheptulose 1,7-bisphosphate ⇌ Dihydroxyacetone phosphate + D-Erythrose 4-phosphate  (cytosol)
   Genes: SGB_021__k141_18488_11

7. Transketolase, EC 2.2.1.1
   D-Erythrose 4-phosphate + D-Xylulose 5-phosphate ⇌ D-Fructose 6-phosphate + Glyceraldehyde 3-phosphate  (cytosol)
   Genes: SGB_021__k141_23308_7

8. Transketolase, EC 2.2.1.1
   Alpha-D-Ribose 5-phosphate + D-Xylulose 5-phosphate ⇌ Glyceraldehyde 3-phosphate + Sedoheptulose 7-phosphate  (cytosol)
   Genes: SGB_021__k141_23308_7

9. Phosphofructokinase (s7p), EC 2.7.1.11
   ATP + Sedoheptulose 7-phosphate → ADP + H+ + Sedoheptulose 1,7-bisphosphate  (cytosol)

10. Phosphogluconate dehydrogenase, EC 1.1.1.351, 1.1.1.44
   6-Phospho-D-gluconate + NADP+ → CO2 + NADPH + D-Ribulose 5-phosphate  (cytosol)
   Genes: SGB_021__k141_44841_5 or SGB_021__k141_49752_5

11. Ribulose 5-phosphate 3-epimerase, EC 5.1.3.1
   D-Ribulose 5-phosphate ⇌ D-Xylulose 5-phosphate  (cytosol)
   Genes: SGB_021__k141_56191_1

12. Phosphoketolase (xylulose-5-phosphate utilizing)
   Phosphate + D-Xylulose 5-phosphate → Acetyl phosphate + Glyceraldehyde 3-phosphate + H2O  (cytosol)
   Genes: SGB_021__k141_15477_2

13. Ribose-5-phosphate isomerase, EC 5.3.1.6
   Alpha-D-Ribose 5-phosphate ⇌ D-Ribulose 5-phosphate  (cytosol)
   Genes: SGB_021__k141_20936_8 or SGB_021__k141_38835_15

14. Glucose 6 phosphate isomerase, EC 5.1.3.15, 5.3.1.9
   D-Glucose 6-phosphate ⇌ Beta D glucose 6 phosphate  (cytosol)
   Genes: SGB_021__k141_41855_12

15. Beta-D-Glucose-6-phosphate NADP+ 1-oxoreductase, EC 1.1.1.363, 1.1.1.49
   Beta D glucose 6 phosphate + NADP+ → 6-phospho-D-glucono-1,5-lactone + H+ + NADPH  (cytosol)
   Genes: SGB_021__k141_54816_6

Genes: SGB_021__k141_1701_1, SGB_021__k141_18488_11, SGB_021__k141_54816_6, SGB_021__k141_41855_12, SGB_021__k141_44841_5, SGB_021__k141_49752_5, SGB_021__k141_2835_5, SGB_021__k141_3018_17, SGB_021__k141_5328_3, SGB_021__k141_15477_2, SGB_021__k141_56191_1, SGB_021__k141_20936_8, SGB_021__k141_38835_15, SGB_021__k141_27322_3, SGB_021__k141_23308_7